Pathway: Sulfur relay system - Serratia sp. MYb239
KEGG pathway serm04122
Organism: Serratia sp. MYb239 (Prokaryotes > Bacteria > Enterobacteria > Serratia)
Genes are placed on KEGG's reference pathway by orthology. The organism may not use every step.
Class: Genetic Information Processing > Folding, sorting and degradation

Interactions and regulation (reference wiring, genes placed by orthology)
Key: -> activation, -| inhibition, => induced expression, =| repressed expression, --- binding, -+- dissociation, ..> indirect effect, -/- lost interaction, ... state change.
CLM71_20245 [iscS]/CLM71_17865 [iscS] -> CLM71_06540 [TST]
CLM71_20245 [iscS]/CLM71_17865 [iscS] -> CLM71_00960 [tusA]
CLM71_00960 [tusA] -> CLM71_22005 [tusD]
CLM71_22005 [tusD] -> CLM71_22000 [tusC]; CLM71_08130 [tusE]
CLM71_08130 [tusE] -> mnmA (binding/association)
moaD --- moeB
moaD -> CLM71_06070 [MOCS2B]
CLM71_20245 [iscS]/CLM71_17865 [iscS] -> moeB
CLM71_21995 [tusB] -> CLM71_22000 [tusC]
CLM71_20245 [iscS]/CLM71_17865 [iscS] -> CLM71_04845 [thiI]
CLM71_04845 [thiI] --- CLM71_01420 [thiF]
CLM71_01415 [thiS] -> CLM71_01420 [thiF]

Genes
CLM71_20245: IscS subfamily cysteine desulfurase [K04487; EC 2.8.1.7]
CLM71_17865: IscS subfamily cysteine desulfurase [K04487; EC 2.8.1.7]
CLM71_06540: 3-mercaptopyruvate sulfurtransferase [K01011; EC 2.8.1.1, 2.8.1.2]
CLM71_00960: sulfurtransferase TusA [K04085; EC 2.8.1.-]
CLM71_21995: sulfurtransferase complex subunit TusB [K07237]
CLM71_22000: sulfurtransferase complex subunit TusC [K07236]
CLM71_22005: sulfurtransferase complex subunit TusD [K07235; EC 2.8.1.-]
CLM71_08130: sulfurtransferase TusE [K11179; EC 2.8.1.-]
mnmA (CLM71_09285): tRNA 2-thiouridine(34) synthase MnmA [K00566; EC 2.8.1.13]
CLM71_06070: molybdopterin synthase catalytic subunit MoaE [K03635; EC 2.8.1.12]
CLM71_06050: GTP 3',8-cyclase MoaA [K03639; EC 4.1.99.22]
moaD (CLM71_06065): molybdopterin synthase sulfur carrier subunit [K03636]
moeB (CLM71_07095): molybdopterin-synthase adenylyltransferase MoeB [K21029; EC 2.7.7.80]
moaC (CLM71_06060): cyclic pyranopterin monophosphate synthase MoaC [K03637; EC 4.6.1.17]
CLM71_03110: molybdopterin adenylyltransferase [K03831; EC 2.7.7.75]
moaB (CLM71_06055): molybdenum cofactor biosynthesis protein B [K03638; EC 2.7.7.75]
CLM71_04845: tRNA 4-thiouridine(8) synthase ThiI [K03151; EC 2.8.1.4]
CLM71_01415: sulfur carrier protein ThiS [K03154]
CLM71_01420: molybdopterin-synthase adenylyltransferase MoeB [K03148; EC 2.7.7.73]
